Metabolic pathways - Rhizobium sp. ACO-34A (part 2 of 2)
KEGG pathway rhia01100
Organism: Rhizobium sp. ACO-34A (Prokaryotes > Bacteria > Alphaproteobacteria > Rhizobium)
Genes are placed on KEGG's reference pathway by orthology. The organism may not use every step.
Only part of this genome's gene assignments is listed here.

Further reactions
* D-Arabinose 5-phosphate <=> 3-Deoxy-D-manno-octulosonate 8-phosphate. 3-Deoxy-D-manno-octulosonate 8-phosphate + Orthophosphate <=> Phosphoenolpyruvate + D-Arabinose 5-phosphate + H2O (R03254, EC 2.5.1.55). Catalysed by 2-dehydro-3-deoxyphosphooctonate aldolase (KDO 8-P synthase): ACO34A_10790.
* D-erythro-3-Methylmalate <=> 2-Oxobutanoate. 2-Oxobutanoate + CO2 + NADH + H+ <=> D-erythro-3-Methylmalate + NAD+ (R00994, EC 1.1.1.85). Catalysed by 3-isopropylmalate dehydrogenase: ACO34A_21900.
* Catechol <=> cis,cis-Muconate. Catechol + Oxygen <=> cis,cis-Muconate (R00817, EC 1.13.11.1). Catalysed by catechol 1,2-dioxygenase: ACO34A_23380.
* dTDP-4-oxo-6-deoxy-D-glucose <=> dTDP-4-dehydro-beta-L-rhamnose (R06514, EC 5.1.3.13). Catalysed by dTDP-4-dehydrorhamnose 3,5-epimerase: ACO34A_05035.
* 3-(Methylthio)propanoyl-CoA <=> 3-(Methylthio)acryloyl-CoA. 3-(Methylthio)propanoyl-CoA + Acceptor <=> 3-(Methylthio)acryloyl-CoA + Reduced acceptor (R11130, EC 1.3.99.41). Catalysed by 3-(methylsulfanyl)propanoyl-CoA dehydrogenase: ACO34A_05825.
* Phenylpyruvate <=> L-Phenylalanine. L-Phenylalanine + 2-Oxoglutarate <=> Phenylpyruvate + L-Glutamate (R00694, EC 2.6.1.1). Catalysed by aspartate aminotransferase: ACO34A_00610.
* alpha-D-Glucose 6-phosphate <=> D-Glucose 1-phosphate. D-Glucose 1-phosphate <=> alpha-D-Glucose 6-phosphate (R00959, EC 5.4.2.2). Catalysed by phosphoglucomutase: ACO34A_16980.
* 4,5-Dihydroxyphthalate <=> 3,4-Dihydroxybenzoate. 4,5-Dihydroxyphthalate <=> 3,4-Dihydroxybenzoate + CO2 (R01635, EC 4.1.1.55). Catalysed by 4,5-dihydroxyphthalate decarboxylase: ACO34A_25485.
* UDP-D-xylose <=> UDP-L-arabinose. UDP-L-arabinose <=> UDP-D-xylose (R01473, EC 5.1.3.5). Catalysed by UDP-arabinose 4-epimerase: ACO34A_04960.
* N-Acylsphingosine <=> Glucosylceramide. UDP-glucose + N-Acylsphingosine <=> UDP + Glucosylceramide (R01497, EC 2.4.1.80). Catalysed by ceramide glucosyltransferase: ACO34A_16185.
* gamma-L-Glutamyl-L-cysteine <=> Glutathione. ATP + gamma-L-Glutamyl-L-cysteine + Glycine <=> ADP + Orthophosphate + Glutathione (R00497, EC 6.3.2.3). Catalysed by glutathione synthase: ACO34A_02575.
* UDP-N-acetyl-alpha-D-glucosamine <=> UDP-N-acetyl-D-mannosamine (R00420, EC 5.1.3.14). Catalysed by UDP-N-acetylglucosamine 2-epimerase (non-hydrolysing): ACO34A_05080.
* Ubiquinone + NADH + H+ => Ubiquinol + NAD+. Ubiquinone + NADH + H+ + 4 H+ <=> Ubiquinol + NAD+ + 4 H+ (R11945, EC 7.1.1.2). Catalysed by NADH-quinone oxidoreductase subunit A: ACO34A_09060; NADH-quinone oxidoreductase subunit D: ACO34A_09075; NADH-quinone oxidoreductase subunit F: ACO34A_09090; NADH-quinone oxidoreductase subunit K: ACO34A_09120; NADH-quinone oxidoreductase subunit N: ACO34A_09135.
* D-Ribose 5-phosphate <=> 5-Phospho-alpha-D-ribose 1-diphosphate. ATP + D-Ribose 5-phosphate <=> AMP + 5-Phospho-alpha-D-ribose 1-diphosphate (R01049, EC 2.7.6.1). Catalysed by ribose-phosphate pyrophosphokinase: ACO34A_14715.
* Thiosulfate <=> Sulfate. Thiosulfate + 5 H2O + 8 Ferricytochrome c <=> 2 Sulfate + 8 Ferrocytochrome c + 10 H+ (R10151). Catalysed by sulfur-oxidizing protein SoxY: ACO34A_18390.
* 2-Oxoadipate <=> Glutaryl-CoA. 2-Oxoadipate + CoA + NAD+ <=> Glutaryl-CoA + CO2 + NADH + H+ (R01933, EC 1.2.1.-). Catalysed by dihydrolipoyl dehydrogenase: ACO34A_10835, ACO34A_21170.
* Malonyl-[acyl-carrier protein] + Hexadecanoyl-[acp] <=> 3-Oxostearoyl-[acp]. Hexadecanoyl-[acp] + Malonyl-[acyl-carrier protein] <=> 3-Oxostearoyl-[acp] + Acyl-carrier protein + CO2 (R07762, EC 2.3.1.179). Catalysed by 3-oxoacyl-[acyl-carrier-protein] synthase II: ACO34A_08125, ACO34A_12000.
* 3-Oxostearoyl-[acp] <=> (3R)-3-Hydroxyoctadecanoyl-[acyl-carrier protein]. 3-Oxostearoyl-[acp] + NADPH + H+ <=> (3R)-3-Hydroxyoctadecanoyl-[acyl-carrier protein] + NADP+ (R07763, EC 1.1.1.100). Catalysed by 3-oxoacyl-[acyl-carrier protein] reductase: ACO34A_02650, ACO34A_07520, ACO34A_23240.
* Retinol <=> Retinal. Retinol + NAD+ <=> Retinal + NADH + H+ (R02124, EC 1.1.1.1). Catalysed by S-(hydroxymethyl)glutathione dehydrogenase / alcohol dehydrogenase: ACO34A_18375; alcohol dehydrogenase, propanol-preferring: ACO34A_05145.
* Acetoacetyl-CoA <=> Acetoacetate. ATP + Acetoacetate + CoA <=> AMP + Diphosphate + Acetoacetyl-CoA (R01357, EC 6.2.1.16). Catalysed by acetoacetyl-CoA synthetase: ACO34A_04715.
* 2-Chloro-3-oxoadipate <=> 2,5-Dichloro-4-oxohex-2-enedioate. 2,5-Dichloro-4-oxohex-2-enedioate + 2 NADH + 2 H+ <=> 2-Chloro-3-oxoadipate + Hydrochloric acid + 2 NAD+ (R06848, EC 1.3.1.32). Catalysed by maleylacetate reductase: ACO34A_00425.
* 2,5-Dichloro-4-oxohex-2-enedioate <=> 2,5-Dichloro-carboxymethylenebut-2-en-4-olide. 2,5-Dichloro-carboxymethylenebut-2-en-4-olide + H2O <=> 2,5-Dichloro-4-oxohex-2-enedioate (R06835, EC 3.1.1.45). Catalysed by carboxymethylenebutenolidase: ACO34A_05140.
* L-Glutamate <=> L-Glutamine. L-Glutamine + H2O <=> L-Glutamate + Ammonia (R00256, EC 6.3.5.5). Catalysed by carbamoyl-phosphate synthase large subunit: ACO34A_14515.
* 2-Oxoglutarate <=> L-Glutamate. 2 L-Glutamate + NADP+ <=> L-Glutamine + 2-Oxoglutarate + NADPH + H+ (R00114, EC 1.4.1.13). Catalysed by glutamate synthase (NADPH) small chain: gltD.
* (4R)-4-Hydroxy-2-oxoglutarate <=> L-erythro-4-Hydroxyglutamate. L-erythro-4-Hydroxyglutamate + 2-Oxoglutarate <=> (4R)-4-Hydroxy-2-oxoglutarate + L-Glutamate (R05052, EC 2.6.1.1). Catalysed by aspartate aminotransferase: ACO34A_00610.
* (4R)-4-Hydroxy-2-oxoglutarate <=> L-erythro-4-Hydroxyglutamate. D-Aspartate + (4R)-4-Hydroxy-2-oxoglutarate <=> Oxaloacetate + L-erythro-4-Hydroxyglutamate (R05053, EC 2.6.1.21). Catalysed by D-alanine transaminase: ACO34A_13940.
* Glycolaldehyde <=> Glycolate. Glycolaldehyde + NAD+ + H2O <=> Glycolate + NADH + H+ (R01333, EC 1.2.1.21). Catalysed by lactaldehyde dehydrogenase / glycolaldehyde dehydrogenase: ACO34A_21090.
* Ammonia <=> Carbamoyl phosphate. ATP + Ammonia + HCO3- <=> ADP + Carbamoyl phosphate + H2O (R00150, EC 2.7.2.2). Catalysed by carbamate kinase: ACO34A_26530.
* alpha-D-Ribose 1,2-cyclic phosphate 5-phosphate <=> D-Ribose 1,5-bisphosphate. alpha-D-Ribose 1,2-cyclic phosphate 5-phosphate + H2O <=> D-Ribose 1,5-bisphosphate (R10205, EC 3.1.4.55). Catalysed by phosphoribosyl 1,2-cyclic phosphate phosphodiesterase: ACO34A_11095.
* (S)-Lactate <=> Lactoyl-CoA. Lactoyl-CoA + Propanoate <=> (S)-Lactate + Propanoyl-CoA (R01449, EC 2.8.3.1). Catalysed by propionate CoA-transferase: ACO34A_28200.
* Methylglyoxal <=> Pyruvate. Methylglyoxal + NAD+ + H2O <=> Pyruvate + NADH + H+ (R00203, EC 1.2.1.22). Catalysed by lactaldehyde dehydrogenase / glycolaldehyde dehydrogenase: ACO34A_21090.
* Pyruvate <=> Acetyl-CoA. Pyruvate + CoA + NAD+ <=> Acetyl-CoA + CO2 + NADH + H+ (R00209, EC 1.2.1.104). Catalysed by pyruvate dehydrogenase E1 component subunit alpha: ACO34A_10805; pyruvate dehydrogenase E1 component subunit beta: ACO34A_10810, ACO34A_19480; dihydrolipoyl dehydrogenase: ACO34A_10835, ACO34A_21170; pyruvate dehydrogenase E2 component (dihydrolipoyllysine-residue acetyltransferase): ACO34A_26425, ACO34A_26950.
* L-Cysteate <=> 3-Sulfopyruvate. L-Cysteate + 2-Oxoglutarate <=> 3-Sulfopyruvate + L-Glutamate (R02433, EC 2.6.1.1). Catalysed by aspartate aminotransferase: ACO34A_00610.
* Pyruvate <=> D-Alanine. D-Alanine + 2-Oxoglutarate <=> Pyruvate + D-Glutamate (R01148, EC 2.6.1.21). Catalysed by D-alanine transaminase: ACO34A_13940.
* Pyruvate <=> D-Alanine. D-Amino acid + Pyruvate <=> 2-Oxo acid + D-Alanine (R01344, EC 2.6.1.21). Catalysed by D-alanine transaminase: ACO34A_13940.
* Pyruvate <=> Mercaptopyruvate. Mercaptopyruvate + Thioredoxin <=> Hydrogen sulfide + Pyruvate + Thioredoxin disulfide (R03105, EC 2.8.1.2). Catalysed by thiosulfate/3-mercaptopyruvate sulfurtransferase: ACO34A_10030, ACO34A_19030.
* 3-Sulfinylpyruvate <=> 3-Sulfino-L-alanine. 3-Sulfino-L-alanine + 2-Oxoglutarate <=> 3-Sulfinylpyruvate + L-Glutamate (R02619, EC 2.6.1.1). Catalysed by aspartate aminotransferase: ACO34A_00610.
* Mercaptopyruvate <=> L-Cysteine. L-Cysteine + 2-Oxoglutarate <=> Mercaptopyruvate + Glutamate (R00896, EC 2.6.1.1). Catalysed by aspartate aminotransferase: ACO34A_00610.
* 2-Oxoglutarate <=> Succinyl-CoA. 2-Oxoglutarate + CoA + NAD+ <=> Succinyl-CoA + CO2 + NADH + H+ (R08549, EC 1.2.1.105). Catalysed by dihydrolipoyl dehydrogenase: ACO34A_10835, ACO34A_21170.
* 5'-Methylthioadenosine <=> 5'-S-Methyl-5'-thioinosine. 5'-Methylthioadenosine + H2O <=> 5'-S-Methyl-5'-thioinosine + Ammonia (R09660, EC 3.5.4.31). Catalysed by 5-methylthioadenosine/S-adenosylhomocysteine deaminase: ACO34A_26060.
* D-Phenylalanine <=> Phenylpyruvate. D-Phenylalanine + 2-Oxoglutarate <=> Phenylpyruvate + D-Glutamate (R01582, EC 2.6.1.21). Catalysed by D-alanine transaminase: ACO34A_13940.
* Phenylacetic acid <=> Phenylacetaldehyde. Phenylacetaldehyde + NAD+ + H2O <=> Phenylacetic acid + NADH + H+ (R02536, EC 1.2.1.39). Catalysed by phenylacetaldehyde dehydrogenase: ACO34A_00435.
* 4-Hydroxyphenylacetaldehyde <=> 4-Hydroxyphenylacetate. 4-Hydroxyphenylacetaldehyde + NAD+ + H2O <=> 4-Hydroxyphenylacetate + NADH + H+ (R02695, EC 1.2.1.39). Catalysed by phenylacetaldehyde dehydrogenase: ACO34A_00435.
* Mandelonitrile <=> Prunasin. Prunasin + H2O <=> Mandelonitrile + D-Glucose (R02558, EC 3.2.1.21). Catalysed by beta-glucosidase: ACO34A_17240.
* Prunasin <=> Amygdalin. Prunasin + D-Glucose <=> Amygdalin + H2O (R02985, EC 3.2.1.21). Catalysed by beta-glucosidase: ACO34A_17240.
* Quercetin <=> Isoquercitrin. Isoquercitrin + H2O <=> Quercetin + beta-D-Glucose (R13065, EC 3.2.1.21). Catalysed by beta-glucosidase: ACO34A_17240.
* Thiosulfate <=> Sulfite. Thiosulfate + Cyanide ion <=> Sulfite + Thiocyanate (R01931, EC 2.8.1.1). Catalysed by thiosulfate/3-mercaptopyruvate sulfurtransferase: ACO34A_10030, ACO34A_19030.
* Hypoxanthine <=> Adenine. Adenine + H2O <=> Hypoxanthine + Ammonia (R01244, EC 3.5.4.2). Catalysed by adenine deaminase: ACO34A_17900.
* 3-Methyl-2-oxobutanoic acid <=> [Dihydrolipoyllysine-residue (2-methylpropanoyl)transferase] S-(2-methylpropanoyl)dihydrolipoyllysine. 3-Methyl-2-oxobutanoic acid + Enzyme N6-(lipoyl)lysine <=> [Dihydrolipoyllysine-residue (2-methylpropanoyl)transferase] S-(2-methylpropanoyl)dihydrolipoyllysine + CO2 (R01701, EC 1.2.4.4). Catalysed by 2-oxoisovalerate dehydrogenase E1 component: ACO34A_26430.
* 2-Oxobutanoate <=> 2-(alpha-Hydroxypropyl)thiamine diphosphate. 2-Oxobutanoate + Thiamin diphosphate <=> 2-(alpha-Hydroxypropyl)thiamine diphosphate + CO2 (R10996, EC 1.2.4.4). Catalysed by 2-oxoisovalerate dehydrogenase E1 component: ACO34A_26430.
* 2-(alpha-Hydroxypropyl)thiamine diphosphate <=> Enzyme N6-(S-propyldihydrolipoyl)lysine. 2-(alpha-Hydroxypropyl)thiamine diphosphate + Enzyme N6-(lipoyl)lysine <=> Enzyme N6-(S-propyldihydrolipoyl)lysine + Thiamin diphosphate (R10997, EC 1.2.4.4). Catalysed by 2-oxoisovalerate dehydrogenase E1 component: ACO34A_26430.
* (S)-3-Methyl-2-oxopentanoic acid <=> [Dihydrolipoyllysine-residue (2-methylpropanoyl)transferase] S-(2-methylbutanoyl)dihydrolipoyllysine. (S)-3-Methyl-2-oxopentanoic acid + Enzyme N6-(lipoyl)lysine <=> [Dihydrolipoyllysine-residue (2-methylpropanoyl)transferase] S-(2-methylbutanoyl)dihydrolipoyllysine + CO2 (R04225, EC 1.2.4.4). Catalysed by 2-oxoisovalerate dehydrogenase E1 component: ACO34A_26430.
* CDP <=> CMP. ATP + CMP <=> ADP + CDP (R00512, EC 2.7.4.25). Catalysed by CMP/dCMP kinase: ACO34A_00965.
* D-Lysine <=> 6-Amino-2-oxohexanoate. D-Lysine + 2-Oxo acid <=> 6-Amino-2-oxohexanoate + D-Amino acid (R02851, EC 2.6.1.21). Catalysed by D-alanine transaminase: ACO34A_13940.
* L-Serine <=> 5,10-Methylenetetrahydromethanopterin. L-Serine + 5,6,7,8-Tetrahydromethanopterin <=> 5,10-Methylenetetrahydromethanopterin + Glycine + H2O (R09099, EC 2.1.2.1). Catalysed by glycine hydroxymethyltransferase: glyA.
* L-Proline <=> D-Proline (R01255, EC 5.1.1.4). Catalysed by proline racemase: ACO34A_25105.
* alpha-D-Ribose 1-phosphate <=> D-Ribose 5-phosphate (R01057, EC 5.4.2.2). Catalysed by phosphoglucomutase: ACO34A_16980.
* Sucrose <=> D-Glucose + D-Fructose. Sucrose + H2O <=> D-Fructose + D-Glucose (R00801, EC 3.2.1.20). Catalysed by alpha-glucosidase: ACO34A_04555.
* Cellobiose <=> D-Glucose. Cellobiose + H2O <=> 2 D-Glucose (R00306, EC 3.2.1.21). Catalysed by beta-glucosidase: ACO34A_17240.
* Cellodextrin <=> Cellobiose. Cellodextrin + (n-2) H2O <=> (n-2) D-Glucose + Cellobiose (R02887, EC 3.2.1.21). Catalysed by beta-glucosidase: ACO34A_17240.
* beta-D-Glucoside <=> D-Glucose. beta-D-Glucoside + H2O <=> D-Glucose + ROH (R03527, EC 3.2.1.21). Catalysed by beta-glucosidase: ACO34A_17240.
* (Indol-3-yl)acetamide <=> 3-Indoleacetonitrile. (Indol-3-yl)acetamide <=> 3-Indoleacetonitrile + H2O (R04020, EC 4.2.1.84). Catalysed by nitrile hydratase subunit alpha: ACO34A_13435.
* 3-Oxoadipate <=> 2-Maleylacetate. 3-Oxoadipate + NAD+ <=> 2-Maleylacetate + NADH + H+ (R02988, EC 1.3.1.32). Catalysed by maleylacetate reductase: ACO34A_00425.
* 3-Oxoadipate <=> 2-Maleylacetate. 3-Oxoadipate + NADP+ <=> 2-Maleylacetate + NADPH + H+ (R02989, EC 1.3.1.32). Catalysed by maleylacetate reductase: ACO34A_00425.
* 3,4-Dihydroxyphenylacetaldehyde <=> 3,4-Dihydroxyphenylacetate. 3,4-Dihydroxyphenylacetaldehyde + NAD+ + H2O <=> 3,4-Dihydroxyphenylacetate + NADH + H+ (R03300, EC 1.2.1.39). Catalysed by phenylacetaldehyde dehydrogenase: ACO34A_00435.
* Nicotinate D-ribonucleotide <=> Nicotinate. Nicotinate D-ribonucleotide + Diphosphate + ADP + Orthophosphate <=> Nicotinate + 5-Phospho-alpha-D-ribose 1-diphosphate + ATP + H2O + H+ (R01724, EC 6.3.4.21). Catalysed by nicotinate phosphoribosyltransferase: ACO34A_01430.
* dCDP <=> dCMP. ATP + dCMP <=> ADP + dCDP (R01665, EC 2.7.4.25). Catalysed by CMP/dCMP kinase: ACO34A_00965.
* Links Enzyme N6-(lipoyl)lysine + 4-Methyl-2-oxopentanoate and [Dihydrolipoyllysine-residue (2-methylpropanoyl)transferase] S-(3-methylbutanoyl)dihydrolipoyllysine. 4-Methyl-2-oxopentanoate + Enzyme N6-(lipoyl)lysine <=> [Dihydrolipoyllysine-residue (2-methylpropanoyl)transferase] S-(3-methylbutanoyl)dihydrolipoyllysine + CO2 (R01702, EC 1.2.4.4). Catalysed by 2-oxoisovalerate dehydrogenase E1 component: ACO34A_26430.
* L-Alanine <=> D-Alanine (R00401, EC 5.1.1.1). Catalysed by alanine racemase: ACO34A_27990.
* D-Arginine <=> 5-Guanidino-2-oxopentanoate. D-Arginine + 2-Oxo acid <=> 5-Guanidino-2-oxopentanoate + D-Amino acid (R02924, EC 2.6.1.21). Catalysed by D-alanine transaminase: ACO34A_13940.
* L-Arginine <=> 5-Guanidino-2-oxopentanoate. L-Arginine + Pyruvate <=> 5-Guanidino-2-oxopentanoate + L-Alanine (R08197, EC 2.6.1.84). Catalysed by arginine:pyruvate transaminase: ACO34A_21590.
* D-Gluconic acid <=> D-Glucono-1,5-lactone. D-Glucono-1,5-lactone + H2O <=> D-Gluconic acid (R01519, EC 3.1.1.17). Catalysed by gluconolactonase: ACO34A_22655.
* N-Formyl-4-amino-5-aminomethyl-2-methylpyrimidine <=> 4-Amino-5-aminomethyl-2-methylpyrimidine. N-Formyl-4-amino-5-aminomethyl-2-methylpyrimidine + H2O <=> 4-Amino-5-aminomethyl-2-methylpyrimidine + Formate (R11313, EC 3.5.1.-). Catalysed by formylaminopyrimidine deformylase: ACO34A_26035.
* Biotin <=> Biotinyl-5'-AMP. ATP + Biotin <=> Diphosphate + Biotinyl-5'-AMP (R01074, EC 6.3.4.15). Catalysed by BirA family transcriptional regulator, biotin operon repressor / biotin---[acetyl-CoA-carboxylase] ligase: ACO34A_09140.
* Biotinyl-5'-AMP <=> Holo-[carboxylase]. Biotinyl-5'-AMP + Apo-[carboxylase] <=> AMP + Holo-[carboxylase] (R05145, EC 6.3.4.15). Catalysed by BirA family transcriptional regulator, biotin operon repressor / biotin---[acetyl-CoA-carboxylase] ligase: ACO34A_09140.
* (S)-Ureidoglycolate <=> Urea. (S)-Ureidoglycolate <=> Glyoxylate + Urea (R00776, EC 4.3.2.3). Catalysed by ureidoglycolate lyase: ACO34A_15410.
* Urea <=> HCO3-. Urea + 2 H2O <=> HCO3- + 2 Ammonia (R13420, EC 3.5.1.5). Catalysed by urease subunit beta: ACO34A_15855.
* Maltose <=> D-Glucose. Maltose + H2O <=> 2 D-Glucose (R00028, EC 3.2.1.20). Catalysed by alpha-glucosidase: ACO34A_04555.
* S-Adenosyl-L-homocysteine <=> S-Inosyl-L-homocysteine. S-Adenosyl-L-homocysteine + H2O <=> S-Inosyl-L-homocysteine + Ammonia (R00193, EC 3.5.4.28). Catalysed by 5-methylthioadenosine/S-adenosylhomocysteine deaminase: ACO34A_26060.
* Naringenin <=> Naringenin 7-O-beta-D-glucoside. Naringenin 7-O-beta-D-glucoside + H2O <=> Naringenin + beta-D-Glucose (R13081, EC 3.2.1.21). Catalysed by beta-glucosidase: ACO34A_17240.
* (S)-4-Hydroxymandelonitrile <=> Dhurrin. Dhurrin + H2O <=> (S)-4-Hydroxymandelonitrile + beta-D-Glucose (R10035, EC 3.2.1.21). Catalysed by beta-glucosidase: ACO34A_17240.
* S-(Hydroxymethyl)glutathione <=> S-Formylglutathione. S-(Hydroxymethyl)glutathione + NAD+ <=> S-Formylglutathione + NADH + H+ (R06983, EC 1.1.1.284). Catalysed by S-(hydroxymethyl)glutathione dehydrogenase / alcohol dehydrogenase: ACO34A_18375.
* Methylamine <=> N-Methyl-L-glutamate. Methylamine + L-Glutamate <=> Ammonia + N-Methyl-L-glutamate (R01586, EC 2.1.1.21). Catalysed by methylamine---glutamate N-methyltransferase subunit B: ACO34A_19835.
* Propanoate <=> Propanoyl-CoA. ATP + Propanoate + CoA <=> AMP + Diphosphate + Propanoyl-CoA (R00925, EC 6.2.1.17). Catalysed by propionyl-CoA synthetase: prpE (ACO34A_22405).
* Propanoate <=> Propanoyl-CoA. Acetyl-CoA + Propanoate <=> Acetate + Propanoyl-CoA (R00928, EC 2.8.3.1). Catalysed by propionate CoA-transferase: ACO34A_28200.
* Propanoate <=> Propanoyl phosphate. ATP + Propanoate <=> ADP + Propanoyl phosphate (R01353, EC 2.7.2.1). Catalysed by acetate kinase: ACO34A_17580.
* N-Carbamoylputrescine <=> Putrescine. N-Carbamoylputrescine + H2O <=> Putrescine + CO2 + Ammonia (R01152, EC 3.5.1.53). Catalysed by N-carbamoylputrescine amidase: ACO34A_04845.
* 3,4-Dihydroxymandelaldehyde <=> 3,4-Dihydroxyphenylethyleneglycol. 3,4-Dihydroxyphenylethyleneglycol + NAD+ <=> 3,4-Dihydroxymandelaldehyde + NADH + H+ (R04880, EC 1.1.1.1). Catalysed by S-(hydroxymethyl)glutathione dehydrogenase / alcohol dehydrogenase: ACO34A_18375; alcohol dehydrogenase, propanol-preferring: ACO34A_05145.
* Galactitol <=> D-Tagatose. Galactitol + NAD+ <=> D-Tagatose + NADH + H+ (R02928, EC 1.1.1.16). Catalysed by galactitol 2-dehydrogenase / sorbitol dehydrogenase: ACO34A_16265.
* sn-Glycerol 3-phosphate <=> Glycerol. ATP + Glycerol <=> ADP + sn-Glycerol 3-phosphate (R00847, EC 2.7.1.30). Catalysed by glycerol kinase: ACO34A_25575.
* N-Acetyl-D-glucosamine 6-phosphate <=> N-Acetyl-D-mannosamine 6-phosphate (R02087, EC 5.1.3.9). Catalysed by N-acetylmannosamine-6-phosphate 2-epimerase / N-acetylmannosamine kinase: ACO34A_26405.
* D-Ornithine <=> 5-Amino-2-oxopentanoic acid. D-Ornithine + 2-Oxo acid <=> 5-Amino-2-oxopentanoic acid + D-Amino acid (R02459, EC 2.6.1.21). Catalysed by D-alanine transaminase: ACO34A_13940.
* 4-Hydroxy-2-oxoglutarate <=> Glyoxylate. 4-Hydroxy-2-oxoglutarate <=> Pyruvate + Glyoxylate (R00470, EC 4.1.3.42). Catalysed by 2-dehydro-3-deoxyphosphogluconate aldolase / (4S)-4-hydroxy-2-oxoglutarate aldolase: ACO34A_17165.
* L-Asparagine <=> L-Aspartate. L-Asparagine + H2O <=> L-Aspartate + Ammonia (R00485, EC 3.5.1.1). Catalysed by L-asparaginase: ACO34A_25435.
* Ethanol <=> Acetaldehyde. Ethanol + NAD+ <=> Acetaldehyde + NADH + H+ (R00754, EC 1.1.1.1). Catalysed by S-(hydroxymethyl)glutathione dehydrogenase / alcohol dehydrogenase: ACO34A_18375; alcohol dehydrogenase, propanol-preferring: ACO34A_05145.
* D-Sorbitol <=> D-Fructose. D-Sorbitol + NAD+ <=> D-Fructose + NADH + H+ (R00875, EC 1.1.1.-). Catalysed by galactitol 2-dehydrogenase / sorbitol dehydrogenase: ACO34A_16265.
* D-Ribose <=> D-Ribose 5-phosphate. ATP + D-Ribose <=> ADP + D-Ribose 5-phosphate (R01051, EC 2.7.1.15). Catalysed by ribokinase: ACO34A_02950.
* Mannitol <=> D-Mannitol 1-phosphate. D-Mannitol 1-phosphate + H2O <=> Mannitol + Orthophosphate (R02167, EC 3.1.3.22). Catalysed by mannitol-1-/sugar-/sorbitol-6-phosphatase: ACO34A_02630.
* (S)-Lactaldehyde <=> (S)-Lactate. (S)-Lactaldehyde + NAD+ + H2O <=> (S)-Lactate + NADH + H+ (R01446, EC 1.2.1.22). Catalysed by lactaldehyde dehydrogenase / glycolaldehyde dehydrogenase: ACO34A_21090.
* L-Rhamnose <=> L-Rhamnulose (R02437, EC 5.3.1.14). Catalysed by L-rhamnose isomerase / sugar isomerase: ACO34A_27425.
* (R)-S-Lactoylglutathione <=> Methylglyoxal. (R)-S-Lactoylglutathione <=> Glutathione + Methylglyoxal (R02530, EC 4.4.1.5). Catalysed by lactoylglutathione lyase: ACO34A_10340.
* 2-Deoxy-D-ribose 5-phosphate <=> Deoxyribose. 2-Deoxy-D-ribose 5-phosphate + ADP <=> Deoxyribose + ATP (R02750, EC 2.7.1.15). Catalysed by ribokinase: ACO34A_02950.
* 3-Oxoacyl-[acyl-carrier protein] <=> (3R)-3-Hydroxyacyl-[acyl-carrier protein]. (3R)-3-Hydroxyacyl-[acyl-carrier protein] + NADP+ <=> 3-Oxoacyl-[acyl-carrier protein] + NADPH + H+ (R02767, EC 1.1.1.100). Catalysed by 3-oxoacyl-[acyl-carrier protein] reductase: ACO34A_02650, ACO34A_07520, ACO34A_23240.
* Carbamate <=> Carbamoyl phosphate. ATP + Carbamate <=> ADP + Carbamoyl phosphate (R01395, EC 2.7.2.2, 6.3.5.5). Catalysed by carbamate kinase: ACO34A_26530; carbamoyl-phosphate synthase large subunit: ACO34A_14515.
* Glutaminyl-tRNA <=> L-Glutamyl-tRNA(Gln). Glutaminyl-tRNA + L-Glutamate + Orthophosphate + ADP <=> L-Glutamyl-tRNA(Gln) + L-Glutamine + ATP + H2O (R03905, EC 6.3.5.7). Catalysed by aspartyl-tRNA(Asn)/glutamyl-tRNA(Gln) amidotransferase subunit A: ACO34A_27895; aspartyl-tRNA(Asn)/glutamyl-tRNA(Gln) amidotransferase subunit B: gatB (ACO34A_09330).
* 2-Hydroxyglutarate <=> 2-Hydroxyglutaryl-CoA. Acetyl-CoA + 2-Hydroxyglutarate <=> Acetate + 2-Hydroxyglutaryl-CoA (R04000, EC 2.8.3.12). Catalysed by glutaconate CoA-transferase, subunit B: ACO34A_24615.
* 4-Carboxy-4-hydroxy-2-oxoadipate <=> (1E)-4-Oxobut-1-ene-1,2,4-tricarboxylate. 4-Carboxy-4-hydroxy-2-oxoadipate <=> (1E)-4-Oxobut-1-ene-1,2,4-tricarboxylate + H2O (R04478, EC 4.2.1.83). Catalysed by 4-oxalomesaconate hydratase: ACO34A_03195.
* trans-3-Chloroallyl aldehyde <=> trans-3-Chloro-2-propene-1-ol. trans-3-Chloro-2-propene-1-ol + NAD+ <=> trans-3-Chloroallyl aldehyde + NADH + H+ (R05233, EC 1.1.1.1). Catalysed by S-(hydroxymethyl)glutathione dehydrogenase / alcohol dehydrogenase: ACO34A_18375; alcohol dehydrogenase, propanol-preferring: ACO34A_05145.
* cis-3-Chloroallyl aldehyde <=> cis-3-Chloro-2-propene-1-ol. cis-3-Chloro-2-propene-1-ol + NAD+ <=> cis-3-Chloroallyl aldehyde + NADH + H+ (R05234, EC 1.1.1.1). Catalysed by S-(hydroxymethyl)glutathione dehydrogenase / alcohol dehydrogenase: ACO34A_18375; alcohol dehydrogenase, propanol-preferring: ACO34A_05145.
* Chloroacetic acid <=> Glycolate. Chloroacetic acid + H2O <=> Glycolate + Hydrochloric acid (R05287, EC 3.8.1.2). Catalysed by 2-haloacid dehalogenase: ACO34A_06060.
* 2-Chloromaleylacetate <=> 2-Maleylacetate. 2-Chloromaleylacetate + NADH <=> 2-Maleylacetate + NAD+ + Cl- (R05355, EC 1.3.1.32). Catalysed by maleylacetate reductase: ACO34A_00425.
* cis-2-Chloro-4-carboxymethylenebut-2-en-1,4-olide <=> 2-Chloromaleylacetate. cis-2-Chloro-4-carboxymethylenebut-2-en-1,4-olide + H2O <=> 2-Chloromaleylacetate (R05511, EC 3.1.1.45). Catalysed by carboxymethylenebutenolidase: ACO34A_05140.
* 4-Fluorocatechol <=> 3-Fluoro-cis,cis-muconate. 4-Fluorocatechol + Oxygen <=> 3-Fluoro-cis,cis-muconate (R08115, EC 1.13.11.1). Catalysed by catechol 1,2-dioxygenase: ACO34A_23380.
* 4-Fluoromuconolactone <=> 2-Maleylacetate. 4-Fluoromuconolactone + H2O <=> 2-Maleylacetate + Hydrofluoric acid (R08121, EC 3.1.1.45). Catalysed by carboxymethylenebutenolidase: ACO34A_05140.
* Linamarin <=> Acetone cyanohydrin. Linamarin + H2O <=> Acetone cyanohydrin + beta-D-Glucose (R10040, EC 3.2.1.21). Catalysed by beta-glucosidase: ACO34A_17240.
* (S)-2-Aminobutanoate <=> 2-Oxobutanoate. (S)-2-Aminobutanoate + 2-Oxoglutarate <=> 2-Oxobutanoate + L-Glutamate (R10991, EC 2.6.1.42). Catalysed by branched-chain amino acid aminotransferase: ACO34A_06065.
* gamma-L-Glutamyl-L-2-aminobutyrate <=> Ophthalmate. ATP + gamma-L-Glutamyl-L-2-aminobutyrate + Glycine <=> ADP + Orthophosphate + Ophthalmate (R10994, EC 6.3.2.3). Catalysed by glutathione synthase: ACO34A_02575.
* Daidzin <=> Daidzein. Daidzin + H2O <=> Daidzein + beta-D-Glucose (R13051, EC 3.2.1.21). Catalysed by beta-glucosidase: ACO34A_17240.
* Acyl-[acyl-carrier protein] + Malonyl-[acyl-carrier protein] <=> 3-Oxoacyl-[acyl-carrier protein] + CO2 + Acyl-carrier protein (R02768, EC 2.3.1.179). Catalysed by 3-oxoacyl-[acyl-carrier-protein] synthase II: ACO34A_08125, ACO34A_12000.

Other genes on the map
* ACO34A_11975: cytochrome-c oxidase, cbb3-type subunit I [K00404; EC 7.1.1.9]
* ACO34A_14815: cytochrome b [K00412]
* ACO34A_25235: ATP synthase F0 subunit A [K02108]
* ACO34A_05585: ATP F0F1 synthase subunit B [K02109]
* ACO34A_25240: ATP synthase F0 subunit C [K02110]
* ACO34A_21105: F0F1 ATP synthase subunit epsilon [K02114]

Modules complete in this genome
* Valine/isoleucine biosynthesis, pyruvate => valine / 2-oxobutanoate => isoleucine (M00019)
* Shikimate pathway, phosphoenolpyruvate + erythrose-4P => chorismate (M00022)
* Histidine biosynthesis, PRPP => histidine (M00026)
* Ornithine biosynthesis, glutamate => ornithine (M00028)
* Pyrimidine degradation, uracil => beta-alanine, thymine => 3-aminoisobutanoate (M00046)
* De novo purine biosynthesis, PRPP + glutamine => IMP (M00048)
* Cytochrome c oxidase, cbb3-type (M00156)
* Polyamine biosynthesis, arginine => ornithine => putrescine (M00134)
* NADH:quinone oxidoreductase, prokaryotes (M00144)
* Citrate cycle, first carbon oxidation, oxaloacetate => 2-oxoglutarate (M00010)
* Citrate cycle, second carbon oxidation, 2-oxoglutarate => oxaloacetate (M00011)
* Glyoxylate cycle (M00012)
* Gluconeogenesis, oxaloacetate => fructose-6P (M00003)
* PRPP biosynthesis, ribose-5P => PRPP (M00005)
* Entner-Doudoroff pathway, glucose-6P => glyceraldehyde-3P + pyruvate (M00008)
* Lysine biosynthesis, succinyl-DAP pathway, aspartate => lysine (M00016)
* Cytochrome bc1 complex respiratory unit (M00151)
* UDP-Glc biosynthesis, Glc => UDP-Glc (M00549)
* Catechol ortho-cleavage, catechol => 3-oxoadipate (M00568)
* Isoleucine biosynthesis, threonine => 2-oxobutanoate => isoleucine (M00570)
* F-type ATPase, prokaryotes and chloroplasts (M00157)
* Phosphate acetyltransferase-acetate kinase pathway, acetyl-CoA => acetate (M00579)
* Leucine biosynthesis, 2-oxoisovalerate => 2-oxoisocaproate (M00432)
* Fatty acid biosynthesis, elongation (M00083)
* Pyruvate oxidation, pyruvate => acetyl-CoA (M00307)
* dTDP-L-Rha biosynthesis, Glc-1P => dTDP-L-Rha (M00793)
* Glycogen biosynthesis, glucose-1P => glycogen/starch (M00854)
* Betaine degradation, bacteria, betaine => pyruvate (M00975)
* UDP-Xyl/L-Ara biosynthesis, UDP-Glc => UDP-Xyl => UDP-L-Ala (M00997)
